One carbon pool by folate in Streptococcus parasanguinis (strain ATCC 15912 / DSM 6778 / CIP 104372 / LMG 14537)
Subsystem of Path2Models BMID000000140679, a genome-scale metabolic model of Streptococcus parasanguinis (strain ATCC 15912 / DSM 6778 / CIP 104372 / LMG 14537). It holds 29 reactions and 26 genes.
The model assigns no subsystems; reactions are grouped by the KEGG pathway of their KEGG reaction, so a group may be only a fragment of its pathway. Arrows are two-way because the pipeline did not curate directions.

- (6R)-5,10-methylenetetrahydrofolate + dUMP <=> dTMP + dihydrofolate(2-) in the intracellular. 5,10-Methylenetetrahydrofolate:dUMP C-methyltransferase (EC 2.1.1.45), encoded by HMPREF0833_RS02940 [HMPREF0833_10582] or MetaCyc_GI5E_603_MONOMER.
- H(+) + NADH(2-) + dihydrofolate(2-) <=> (6S)-5,6,7,8-tetrahydrofolate + NAD(+) in the intracellular. 5,6,7,8-tetrahydrofolate:NAD+ oxidoreductase (EC 1.5.1.3), encoded by HMPREF0833_RS02935 [HMPREF0833_10581].
- H(+) + NADH(2-) + folate <=> dihydrofolate(2-) + NAD(+) in the intracellular. dihydrofolate:NAD+ oxidoreductase (EC 1.5.1.3), encoded by HMPREF0833_RS02935 [HMPREF0833_10581].
- H(+) + dihydrofolate(2-) + NADPH <=> NADP(+) + (6S)-5,6,7,8-tetrahydrofolate in the intracellular. 5,6,7,8-tetrahydrofolate:NADP+ oxidoreductase (EC 1.5.1.3), encoded by HMPREF0833_RS02935 [HMPREF0833_10581] or MetaCyc_GI5E_602_MONOMER.
- H(+) + NADPH + folate <=> dihydrofolate(2-) + NADP(+) in the intracellular. dihydrofolate:NADP+ oxidoreductase (EC 1.5.1.3), encoded by HMPREF0833_RS02935 [HMPREF0833_10581].
- H(+) + (6R)-5,10-methylenetetrahydrofolate + NADPH <=> 5-methyltetrahydrofolate(2-) + NADP(+) in the intracellular. 5-methyltetrahydrofolate:NADP+ oxidoreductase (EC 1.5.1.20, 1.7.99.5), encoded by metF [HMPREF0833_11157].
- H(+) + NADH(2-) + (6R)-5,10-methylenetetrahydrofolate <=> 5-methyltetrahydrofolate(2-) + NAD(+) in the intracellular. 5-methyltetrahydrofolate:NAD+ oxidoreductase (EC 1.5.1.20), encoded by metF [HMPREF0833_11157] or MetaCyc_GI5E_1179_MONOMER.
- L-methionine zwitterion + (6S)-5,6,7,8-tetrahydrofolate <=> homocysteine zwitterion + 5-methyltetrahydrofolate(2-) in the intracellular. 5-Methyltetrahydrofolate:L-homocysteine S-methyltransferase (EC 2.1.1.13, 2.1.1.14), encoded by metE [HMPREF0833_11158].
- 2 H(+) + 2 reduced ferredoxin + (6R)-5,10-methylenetetrahydrofolate <=> 2 oxidized ferredoxin + 5-methyltetrahydrofolate(2-) in the intracellular. 5-methyltetrahydrofolate:ferredoxin oxidoreductase (EC 1.5.7.1), encoded by metF [HMPREF0833_11157].
- H(+) + 5-methyltetrahydrofolate(2-) + dimethyl sulfide <=> trimethylsulfonium + (6S)-5,6,7,8-tetrahydrofolate in the intracellular. Trimethylsulfonium:tetrahydrofolate N-methyltransferase (EC 2.1.1.19), no gene assigned.
- H(+) + N(2)-formyl-N(1)-(5-phospho-D-ribosyl)glycinamide(2-) + (6S)-5,6,7,8-tetrahydrofolate <=> 10-formyltetrahydrofolate(2-) + N(1)-(5-phospho-D-ribosyl)glycinamide(1-) in the intracellular. 10-Formyltetrahydrofolate:5'-phosphoribosylglycinamide formyltransferase (EC 2.1.2.2), encoded by purN [HMPREF0833_11507] or HMPREF0833_RS02350 [HMPREF0833_10461] or HMPREF0833_RS05655 [HMPREF0833_11151] or purH [HMPREF0833_11508] or MetaCyc_GI5E_1560_MONOMER.
- 10-formyltetrahydrofolate(2-) + 5-amino-1-(5-phospho-D-ribosyl)imidazole-4-carboxamide(2-) <=> 5-formamido-1-(5-phospho-D-ribosyl)imidazole-4-carboxamide(2-) + (6S)-5,6,7,8-tetrahydrofolate in the intracellular. 10-Formyltetrahydrofolate:5'-phosphoribosyl-5-amino-4-imidazolecarboxamide formyltransferase (EC 2.1.2.3), encoded by purH [HMPREF0833_11508] or HMPREF0833_RS02350 [HMPREF0833_10461] or HMPREF0833_RS05655 [HMPREF0833_11151] or purN [HMPREF0833_11507] or MetaCyc_GI5E_1561_MONOMER.
- (6R)-5,10-methylenetetrahydrofolate + H2O + glycine <=> L-serine + (6S)-5,6,7,8-tetrahydrofolate in the intracellular. 5,10-Methylenetetrahydrofolate:glycine hydroxymethyltransferase (EC 2.1.2.1), encoded by glyA [HMPREF0833_10492] or MetaCyc_GI5E_513_MONOMER.
- L-glutamate + 5-formimidoyltetrahydrofolate(2-) <=> N-formimidoyl-L-glutamate(1-) + (6S)-5,6,7,8-tetrahydrofolate in the intracellular. 5-Formiminotetrahydrofolate:L-glutamate N-formiminotransferase (EC 2.1.2.5, 4.3.1.4), encoded by ftcD [HMPREF0833_11149] or hutG [HMPREF0833_11155] or MetaCyc_GI5E_1171_MONOMER.
- H2O + N(1)-(5-phospho-D-ribosyl)glycinamide(1-) + (6R)-5,10-methenyltetrahydrofolate <=> 2 H(+) + N(2)-formyl-N(1)-(5-phospho-D-ribosyl)glycinamide(2-) + (6S)-5,6,7,8-tetrahydrofolate in the intracellular. R04326 (EC 2.1.2.2), encoded by purN [HMPREF0833_11507].
- H(+) + N-formyl-L-glutamate(2-) + (6S)-5,6,7,8-tetrahydrofolate <=> L-glutamate + 5-Formyltetrahydrofolate in the intracellular. 5-Formyltetrahydrofolate:L-glutamate N-formiminotransferase (EC 2.1.2.5), encoded by ftcD [HMPREF0833_11149].
- H(+) + ATP + 5-Formyltetrahydrofolate <=> H(+) + (6R)-5,10-methenyltetrahydrofolate + ADP + phosphate in the intracellular. 5-Formyltetrahydrofolate cyclo-ligase (ADP-forming) (EC 6.3.3.2), encoded by HMPREF0833_RS06545 [HMPREF0833_11333].
- H2O + (6R)-5,10-methenyltetrahydrofolate <=> H(+) + 10-formyltetrahydrofolate(2-) in the intracellular. 5,10-Methenyltetrahydrofolate 5-hydrolase (decyclizing) (EC 3.5.4.9, 6.3.4.3), encoded by HMPREF0833_RS00430 [HMPREF0833_10074] or MetaCyc_GI5E_1172_MONOMER.
- (6S)-5,6,7,8-tetrahydrofolate + N-formylmethionyl-tRNA(fMet) <=> 10-formyltetrahydrofolate(2-) + Met-tRNA(Met) in the intracellular. 10-Formyltetrahydrofolate:L-methionyl-tRNA N-formyltransferase (EC 2.1.2.9), encoded by fmt [HMPREF0833_12013].
- ATP + formate + (6S)-5,6,7,8-tetrahydrofolate <=> 10-formyltetrahydrofolate(2-) + ADP + phosphate in the intracellular. Formate:tetrahydrofolate ligase (ADP-forming) (EC 3.5.4.9, 6.3.4.3), encoded by HMPREF0833_RS02350 [HMPREF0833_10461] or HMPREF0833_RS05655 [HMPREF0833_11151] or purN [HMPREF0833_11507] or purH [HMPREF0833_11508] or MetaCyc_GI5E_482_MONOMER or MetaCyc_GI5E_1173_MONOMER.
- H2O + 10-formyltetrahydrofolate(2-) <=> H(+) + formate + (6S)-5,6,7,8-tetrahydrofolate in the intracellular. 10-Formyltetrahydrofolate amidohydrolase (EC 3.5.1.10), no gene assigned.
- 2 H(+) + 2 NADH(2-) + folate <=> (6S)-5,6,7,8-tetrahydrofolate + 2 NAD(+) in the intracellular. 5,6,7,8-tetrahydrofolate:NAD+ oxidoreductase (EC 1.5.1.3), encoded by HMPREF0833_RS02935 [HMPREF0833_10581].
- (6R)-5,10-methylenetetrahydrofolate + NAD(+) <=> NADH(2-) + (6R)-5,10-methenyltetrahydrofolate in the intracellular. 5,10-methylenetetrahydrofolate:NAD+ oxidoreductase (EC 1.5.1.15, 1.5.1.5), encoded by HMPREF0833_RS00430 [HMPREF0833_10074] or MetaCyc_GI5E_89_MONOMER.
- (6R)-5,10-methylenetetrahydrofolate + NADP(+) <=> (6R)-5,10-methenyltetrahydrofolate + NADPH in the intracellular. 5,10-methylenetetrahydrofolate:NADP+ oxidoreductase (EC 1.5.1.5), encoded by HMPREF0833_RS00430 [HMPREF0833_10074] or MetaCyc_GI5E_89_MONOMER.
- 2 H(+) + 5-formimidoyltetrahydrofolate(2-) <=> NH4(+) + (6R)-5,10-methenyltetrahydrofolate in the intracellular. 5-Formiminotetrahydrofolate ammonia-lyase (cyclizing) (EC 4.3.1.4), encoded by MetaCyc_GI5E_1171_MONOMER.
- NH4(+) + dihydrolipoylprotein + (6R)-5,10-methylenetetrahydrofolate <=> (6S)-5,6,7,8-tetrahydrofolate + S(8)-aminomethyldihydrolipoylprotein in the intracellular. S-aminomethyldihydrolipoylprotein:(6S)-tetrahydrofolate aminomethyltransferase (ammonia-forming) (EC 2.1.2.10), encoded by glyA [HMPREF0833_10492].
- 2 H(+) + 2 NADPH + folate <=> 2 NADP(+) + (6S)-5,6,7,8-tetrahydrofolate in the intracellular. 5,6,7,8-tetrahydrofolate:NADP+ oxidoreductase (EC 1.5.1.3), encoded by HMPREF0833_RS02935 [HMPREF0833_10581].
- glycine + 5-formimidoyltetrahydrofolate(2-) <=> N-formimidoylglycine zwitterion + (6S)-5,6,7,8-tetrahydrofolate in the intracellular. 5-Formiminotetrahydrofolate:glycine N-formiminotransferase (EC 2.1.2.4), encoded by ftcD [HMPREF0833_11149] or MetaCyc_GI5E_1354_MONOMER.
- D-alanine zwitterion + (6R)-5,10-methylenetetrahydrofolate + H2O <=> 2-methylserine zwitterion + (6S)-5,6,7,8-tetrahydrofolate in the intracellular. 5,10-Methylenetetrahydrofolate:D-alanine 2-hydroxymethyltransferase (EC 2.1.2.7), encoded by glyA [HMPREF0833_10492].